AGORA 1.03 Fusobacterium mortiferum ATCC 9817: Peptide metabolism
Organism: Fusobacterium mortiferum ATCC 9817
18 reactions and 4 genes.

reaction | equation | compartment | EC | gene rule | PMID
Hydrolysis of L-alanyl-L-aspartate | L-alanyl-L-aspartate + H2O ⇌ L-alanine + L-aspartate(1-) | cytosol | - | 469616.3.peg.1082 or 469616.3.peg.1082 or 469616.3.peg.1104 or 469616.3.peg.2387 or 469616.3.peg.84 | -
Hydrolysis of L-alanyl-L-glutamine | L-alanyl-L-glutamine + H2O ⇌ L-alanine + L-glutamine | cytosol | - | 469616.3.peg.1082 or 469616.3.peg.1082 or 469616.3.peg.1104 or 469616.3.peg.2387 or 469616.3.peg.84 | -
Hydrolysis of L-alanyl-L-glutamate | L-alanyl-L-glutamate + H2O ⇌ L-alanine + L-glutamate(1-) | cytosol | - | 469616.3.peg.1082 or 469616.3.peg.1082 or 469616.3.peg.1104 or 469616.3.peg.2387 or 469616.3.peg.84 | -
Hydrolysis of L-alanylglycine | L-alanylglycine + H2O ⇌ L-alanine + Glycine | cytosol | - | 469616.3.peg.1082 or 469616.3.peg.1082 or 469616.3.peg.1104 or 469616.3.peg.2387 or 469616.3.peg.84 | -
Hydrolysis of L-alanyl-L-histidine | L-alanyl-L-histidine + H2O ⇌ L-alanine + L-histidine | cytosol | - | 469616.3.peg.1082 or 469616.3.peg.1082 or 469616.3.peg.1104 or 469616.3.peg.2387 or 469616.3.peg.84 | -
Hydrolysis of L-alanyl-L-leucine | L-alanyl-L-leucine + H2O ⇌ L-alanine + L-leucine | cytosol | - | 469616.3.peg.1082 or 469616.3.peg.1082 or 469616.3.peg.1104 or 469616.3.peg.2387 or 469616.3.peg.84 | -
Hydrolysis of L-alanyl-L-threonine | L-alanyl-L-threonine + H2O ⇌ L-alanine + L-threonine | cytosol | - | 469616.3.peg.1082 or 469616.3.peg.1082 or 469616.3.peg.1104 or 469616.3.peg.2387 or 469616.3.peg.84 | -
Hydrolysis of L-methionyl-L-alanine | H2O + L-methionyl-L-alanine ⇌ L-alanine + L-methionine | cytosol | - | 469616.3.peg.1082 or 469616.3.peg.1082 or 469616.3.peg.1104 or 469616.3.peg.2387 or 469616.3.peg.84 | -
Hydrolysis of Glycyl-L-methionine | Glycyl-L-methionine + H2O ⇌ Glycine + L-methionine | cytosol | - | 469616.3.peg.1082 or 469616.3.peg.1082 or 469616.3.peg.1104 or 469616.3.peg.2387 or 469616.3.peg.84 | -
Hydrolysis of Glycyl-L-asparagine | Glycyl-L-asparagine + H2O ⇌ L-asparagine + Glycine | cytosol | - | 469616.3.peg.1082 or 469616.3.peg.1082 or 469616.3.peg.1104 or 469616.3.peg.2387 or 469616.3.peg.84 | -
Hydrolysis of Glycyl-L-aspartate | Glycyl-L-aspartate + H2O ⇌ L-aspartate(1-) + Glycine | cytosol | - | 469616.3.peg.1082 or 469616.3.peg.1082 or 469616.3.peg.1104 or 469616.3.peg.2387 or 469616.3.peg.84 | -
Hydrolysis of Glycyl-L-glutamine | Glycyl-L-glutamine + H2O ⇌ L-glutamine + Glycine | cytosol | - | 469616.3.peg.1082 or 469616.3.peg.1082 or 469616.3.peg.1104 or 469616.3.peg.2387 or 469616.3.peg.84 | -
Hydrolysis of Glycyl-L-glutamate | Glycyl-L-glutamate + H2O ⇌ L-glutamate(1-) + Glycine | cytosol | - | 469616.3.peg.1082 or 469616.3.peg.1082 or 469616.3.peg.1104 or 469616.3.peg.2387 or 469616.3.peg.84 | -
Hydrolysis of Glycylleucine | Glycylleucine + H2O ⇌ Glycine + L-leucine | cytosol | 3.4.11.2 | 469616.3.peg.1082 or 469616.3.peg.1082 or 469616.3.peg.1104 or 469616.3.peg.2387 or 469616.3.peg.84 | -
Hydrolysis of Glycylphenylalanine | Glycylphenylalanine + H2O ⇌ Glycine + L-phenylalanine | cytosol | 3.4.11.2, 3.4.13 | 469616.3.peg.1082 or 469616.3.peg.1082 or 469616.3.peg.1104 or 469616.3.peg.2387 or 469616.3.peg.84 | -
Hydrolysis of Prolylglycine | Glycylproline + H2O ⇌ Glycine + L-proline | cytosol | 3.4.13.18 | 469616.3.peg.1082 or 469616.3.peg.1082 or 469616.3.peg.1104 or 469616.3.peg.2387 or 469616.3.peg.84 | -
Hydrolysis of Glycyl-L-tyrosine | Glycyl-L-tyrosine + H2O ⇌ Glycine + L-tyrosine | cytosol | - | 469616.3.peg.1082 or 469616.3.peg.1082 or 469616.3.peg.1104 or 469616.3.peg.2387 or 469616.3.peg.84 | -
Gly-Cys aminopeptidase | Gly-Cys + H2O → L-cysteine + Glycine | cytosol | - | 469616.3.peg.1082 or 469616.3.peg.1082 or 469616.3.peg.1104 or 469616.3.peg.2387 or 469616.3.peg.84 | -

Genes: 469616.3.peg.1082, 469616.3.peg.1104, 469616.3.peg.2387, 469616.3.peg.84